Organism: Bos taurus
Category: Metabolite Pathway / Metabolic
Propagated by homology from SMP0017420

Description
A triglyceride (TG, triacylglycerol, TAG, or triacylglyceride) is an ester derived from glycerol and three fatty acids. Triglycerides are the main constituents of body fat in humans and other animals, as well as vegetable fat. They are also present in the blood to enable the bidirectional transference of adipose fat and blood glucose from the liver, and are a major component of human skin oils. (Wikipedia) De novo biosynthesis of triglycerides is also known as the phosphatidic acid pathway, and it is mainly associated with the liver and adipose tissue. All membrane-localized enzymes are coloured dark green in the image. First, dihydroxyacetone phosphate (or glycerone phosphate) from glycolysis is used by the cytosolic enzyme glycerol-3-phosphate dehydrogenase [NAD(+)] to synthesize sn-glycerol 3-phosphate. Second, the mitochondrial outer membrane enzyme glycerol-3-phosphate acyltransferase esterifies an acyl-group to the sn-1 position of sn-glycerol 3-phosphate to form 1-acyl-sn-glycerol 3-phosphate (lysophosphatidic acid or LPA). The next three steps are localized to the endoplasmic reticulum membrane. The enzyme 1-acyl-sn-glycerol-3-phosphate acyltransferase converts LPA into phosphatidic acid (1,2-diacyl-sn-glycerol 3-phosphate) by esterifying an acyl-group to the sn-2 position of the glycerol backbone. Next, magnesium-dependent phosphatidate phosphatase catalyzes the conversion of phosphatidic acid into diacylglycerol. Last, the enzyme diacylglycerol O-acyltransferase synthesizes triacylglycerol from diacylglycerol and a fatty acyl-CoA.

Reactions among these elements
1. Dihydroxyacetone phosphate + NADH => Glycerol 3-phosphate + NAD; enzyme: Glycerol-3-phosphate dehydrogenase [NAD(+)], cytoplasmic (GPD1)
2. Pentadecanoyl-CoA + Glycerol 3-phosphate => Coenzyme A + LysoPA(15:0/0:0); enzyme: Glycerol-3-phosphate acyltransferase (GNPAT), glycerol-3-phosphate acyltransferase
3. LysoPA(15:0/0:0) + Adrenoyl-CoA => Coenzyme A + PA(15:0/22:4(7Z,10Z,13Z,16Z)); enzyme: 1-Acyl-sn-glycerol-3-phosphate acyltransferase (AGPAT1)
4. PA(15:0/22:4(7Z,10Z,13Z,16Z)) + Water => DG(15:0/22:4(7Z,10Z,13Z,16Z)/0:0) + Phosphate; enzyme: Phosphatidate phosphatase
5. DG(15:0/22:4(7Z,10Z,13Z,16Z)/0:0) + Linoleoyl-CoA => TG(15:0/22:4(7Z,10Z,13Z,16Z)/18:2(9Z,12Z)) + Coenzyme A; enzyme: Diacylglycerol O-acyltransferase

Proteins
Glycerol-3-phosphate dehydrogenase [NAD(+)], cytoplasmic (GPD1, Q5EA88)

Metabolites
Adrenoyl-CoA; Coenzyme A; DG(15:0/22:4(7Z,10Z,13Z,16Z)/0:0); Dihydroxyacetone phosphate; Glycerol 3-phosphate; Hydrogen Ion; Linoleoyl-CoA; LysoPA(15:0/0:0); NAD; NADH; PA(15:0/22:4(7Z,10Z,13Z,16Z)); Pentadecanoyl-CoA; Phosphate; TG(15:0/22:4(7Z,10Z,13Z,16Z)/18:2(9Z,12Z)); Water

References
PMID 16305752, PMID 16276094, PMID 11860120, PMID 19393038, PMID 11827942, PMID 12077321

Pathway: De Novo Triacylglycerol Biosynthesis TG(15:0/22:4(7Z,10Z,13Z,16Z)/18:2(9Z,12Z)) (SMP0151667)